One subsystem of The Consensus Genome-Scale Metabolic Model of Yeast (hongzhonglu/digital_cell_course), a genome-scale metabolic model of Saccharomyces cerevisiae S288C: 9 reactions and 7 genes.

1. ornithine carbamoyltransferase, EC 2.1.3.3
   carbamoyl phosphate + ornithine → H+ + L-citrulline + phosphate  (cytoplasm)
   Genes: ARG3

2. argininosuccinate synthase, EC 6.3.4.5
   ATP + L-aspartate + L-citrulline ⇌ (N(omega)-L-arginino)succinic acid + AMP + diphosphate + H+  (cytoplasm)
   Genes: ARG1
   Evidence: PMID 35347
   Note: MetaNetX ID curated (PR #220)

3. argininosuccinate lyase, EC 4.3.2.1
   (N(omega)-L-arginino)succinic acid ⇌ fumarate + L-arginine  (cytoplasm)
   Genes: ARG4
   Note: MetaNetX ID curated (PR #220)

4. urea carboxylase, EC 3.5.1.54, 6.3.4.6
   ATP + bicarbonate + urea → ADP + H+ + phosphate + urea-1-carboxylic acid  (cytoplasm)
   Genes: DUR12

5. allophanate hydrolase, EC 3.5.1.54, 6.3.4.6
   3 H+ + H2O + urea-1-carboxylic acid → 2 ammonium + 2 CO2  (cytoplasm)
   Genes: DUR12

6. acetylglutamate kinase, EC 1.2.1.38, 2.7.2.8
   ATP + N-acetyl-L-glutamate → ADP + N-acetyl-L-gamma-glutamyl phosphate  (mitochondrion)
   Genes: ARG56

7. N-acetyl-g-glutamyl-phosphate reductase, EC 1.2.1.38, 2.7.2.8
   H+ + N-acetyl-L-gamma-glutamyl phosphate + NADPH → 2-acetamido-5-oxopentanoate + NADP(+) + phosphate  (mitochondrion)
   Genes: ARG56

8. acteylornithine transaminase, EC 2.6.1.11
   2-acetamido-5-oxopentanoate + L-glutamate → 2-oxoglutarate + N(2)-acetyl-L-ornithine  (mitochondrion)
   Genes: ARG8

9. ornithine transacetylase, EC 2.3.1.1, 2.3.1.35
   L-glutamate + N(2)-acetyl-L-ornithine → N-acetyl-L-glutamate + ornithine  (mitochondrion)
   Genes: ARG7

Subsystem: Arginine biosynthesis